Pyrimidine metabolism in Lactiplantibacillus plantarum
Subsystem of Lactobacillus plantarum strain Nizo2029 (Tjmoutinho/Lactobacillus), a genome-scale metabolic model of Lactiplantibacillus plantarum. It holds 43 reactions and 40 genes.
The model file names no subsystems; reactions are grouped by the subsystem or pathway that their identifiers have in BiGG, VMH, KEGG or MetaCyc, so a group may be only a fragment of its pathway.

reaction | equation | compartment | EC | gene rule | PMID
rxn00364_c: ATP:CMP phosphotransferase | ATP + CMP + H+ <-> ADP + CDP | cytosol | 2.7.4.14, 2.7.4.25 | 1590_._231_._peg_._79 | -
rxn06076_c: 2'-Deoxycytidine diphosphate:oxidized-thioredoxin 2'-oxidoreductase | CDP + trdrd -> H2O + dCDP + trdox | cytosol | 1.17.4.1 | 1590_._231_._peg_._1277 and 1590_._231_._peg_._1278 and 1590_._231_._peg_._498 | -
rxn01673_c: ATP:dCDP phosphotransferase | ATP + dCDP <-> ADP + dCTP | cytosol | 2.7.4.6 | 1590_._231_._peg_._1607 | -
rxn01219_c: ATP:dCMP phosphotransferase | ATP + H+ + dCMP <-> ADP + dCDP | cytosol | 2.7.4.14, 2.7.4.25 | 1590_._231_._peg_._79 | -
rxn05289_c: NADPH:oxidized-thioredoxin oxidoreductase | NADPH + H+ + trdox <-> NADP + trdrd | cytosol | 1.6.4.5, 1.8.1.9 | 1590_._231_._peg_._2732 or 1590_._231_._peg_._3162 | -
rxn05235_c: 2'-Deoxyuridine 5'-triphosphate:oxydized-thioredoxin 2'-oxidoreductase | CTP + trdrd -> H2O + dCTP + trdox | cytosol | 1.17.4.2 | 1590_._231_._peg_._441 | -
rxn05236_c: 2'-Deoxyuridine 5'-triphosphate:oxydized-thioredoxin 2'-oxidoreductase | UTP + trdrd -> H2O + dUTP + trdox | cytosol | 1.17.4.2 | 1590_._231_._peg_._441 | -
rxn01678_c: ATP:dUDP phosphotransferase | ATP + dUDP <-> ADP + dUTP | cytosol | 2.7.4.6 | 1590_._231_._peg_._1607 | -
rxn01519_c: dUTP nucleotidohydrolase | H2O + dUTP -> PPi + 2 H+ + dUMP | cytosol | 3.6.1.19, 3.6.1.23 | 1590_._231_._peg_._887 or 1590_._231_._peg_._3081 | -
rxn01518_c: ATP:deoxyuridine 5'-phosphotransferase | ATP + Deoxyuridine <-> ADP + H+ + dUMP | cytosol | 2.7.1.21 | 1590_._231_._peg_._1036 | -
rxn01517_c: ATP:dUMP phosphotransferase | ATP + H+ + dUMP <-> ADP + dUDP | cytosol | 2.7.4.4, 2.7.4.9 | 1590_._231_._peg_._1563 | -
rxn01520_c: 5,10-Methylenetetrahydrofolate:dUMP C-methyltransferase | 5-10-Methylenetetrahydrofolate + dUMP -> dTMP + Dihydrofolate | cytosol | 2.1.1.45 | 1590_._231_._peg_._90 | -
rxn01143_c: ATP:thymidine 5'-phosphotransferase | ATP + Thymidine <-> ADP + H+ + dTMP | cytosol | 2.7.1.21 | 1590_._231_._peg_._1036 | -
rxn01513_c: ATP:dTMP phosphotransferase | ATP + H+ + dTMP <-> ADP + dTDP | cytosol | 2.7.4.12, 2.7.4.13, 2.7.4.9 | 1590_._231_._peg_._1287 | -
rxn01512_c: ATP:dTDP phosphotransferase | ATP + dTDP <-> ADP + TTP | cytosol | 2.7.4.6 | 1590_._231_._peg_._1607 | -
rxn06075_c: 2'-Deoxyuridine 5'-diphosphate:oxidized-thioredoxin 2'-oxidoreductase | UDP + trdrd -> H2O + dUDP + trdox | cytosol | 1.17.4.1 | 1590_._231_._peg_._1277 and 1590_._231_._peg_._1278 and 1590_._231_._peg_._498 | -
rxn00409_c: ATP:CDP phosphotransferase | ATP + CDP <-> ADP + CTP | cytosol | 2.7.4.6 | 1590_._231_._peg_._1607 | -
rxn00410_c: UTP:ammonia ligase(ADP-forming) | ATP + NH3 + UTP <-> ADP + Phosphate + CTP + 2 H+ | cytosol | 6.3.4.2 | 1590_._231_._peg_._1774 or 1590_._231_._peg_._3149 | -
rxn01217_c: dCMP aminohydrolase | H2O + H+ + dCMP -> NH3 + dUMP | cytosol | 3.5.4.12 | 1590_._231_._peg_._2459 | -
rxn01362_c: Orotidine-5'-phosphate:diphosphate phospho-alpha-D-ribosyl-transferase | PRPP + Orotate -> PPi + H+ + Orotidylic acid | cytosol | 2.4.2.10 | 1590_._231_._peg_._480 or 1590_._231_._peg_._459 | -
rxn00710_c: orotidine-5'-phosphate carboxy-lyase (UMP-forming) | H+ + Orotidylic acid -> CO2 + UMP | cytosol | 4.1.1.23 | 1590_._231_._peg_._479 | -
rxn00713_c: GTP:uridine 5'-phosphotransferase | GTP + Uridine <-> GDP + H+ + UMP | cytosol | 2.7.1.48 | 1590_._231_._peg_._2047 | -
rxn00119_c: ATP:UMP phosphotransferase | ATP + H+ + UMP <-> ADP + UDP | cytosol | 2.7.4.14, 2.7.4.22, 2.7.4.4 | 1590_._231_._peg_._1450 or 1590_._231_._peg_._1563 | -
rxn00709_c: ATP:uridine 5'-phosphotransferase | ATP + Uridine <-> ADP + H+ + UMP | cytosol | 2.7.1.48 | 1590_._231_._peg_._2047 | -
rxn00715_c: ITP:uridine 5'-phosphotransferase | ITP + Uridine <-> H+ + IDP + UMP | cytosol | 2.7.1.48 | 1590_._231_._peg_._2047 | -
rxn00707_c: ITP:cytidine 5'-phosphotransferase | ITP + Cytidine <-> CMP + H+ + IDP | cytosol | 2.7.1.48 | 1590_._231_._peg_._79 | -
rxn01465_c: (S)-Dihydroorotate amidohydrolase | H2O + S-Dihydroorotate <-> H+ + N-Carbamoyl-L-aspartate | cytosol | 3.5.2.3 | 1590_._231_._peg_._475 | -
rxn00369_c: GTP:cytidine 5'-phosphotransferase | GTP + Cytidine <-> GDP + CMP + H+ | cytosol | 2.7.1.-, 2.7.1.48 | 1590_._231_._peg_._2047 | -
rxn02762_c: 2',3'-Cyclic CMP 3'-nucleotidohydrolase | H2O + 2',3'-Cyclic CMP -> H+ + 3'-CMP | cytosol | 3.1.4.16 | 1590_._231_._peg_._3087 | -
rxn00719_c: 5,6-Dihydrouracil:NAD+ oxidoreductase | NAD + Hydrouracil <-> NADH + H+ + Uracil | cytosol | 1.3.1.1 | 1590_._231_._peg_._808 | -
rxn00776_c: uracil hydro-lyase (adding D-ribose 5-phosphate;pseudouridine-5'-phosphate-forming) | Uracil + ribose-5-phosphate -> H2O + Pseudouridine 5'-phosphate | cytosol | 3.2.-.-, 4.2.1.70 | 1590_._231_._peg_._165 and 1590_._231_._peg_._2822 and 1590_._231_._peg_._74 | -
rxn00711_c: UMP:diphosphate phospho-alpha-D-ribosyltransferase | Uracil + PRPP -> PPi + H+ + UMP | cytosol | 2.4.2.9 | (1590_._231_._peg_._164 or 1590_._231_._peg_._473) and 1590_._231_._peg_._1041 | -
rxn01366_c: Uridine:phosphate alpha-D-ribosyltransferase | Phosphate + Uridine <-> Uracil + Ribose 1-phosphate | cytosol | 2.4.2.2, 2.4.2.3 | 1590_._231_._peg_._191 | -
rxn02522_c: 2',3'-Cyclic UMP 3'-nucleotidohydrolase | H2O + 2',3'-Cyclic UMP -> H+ + 3'-UMP | cytosol | 3.1.4.16 | 1590_._231_._peg_._3087 | -
rxn00414_c: hydrogen-carbonate:L-glutamine amido-ligase (ADP-forming, carbamate-phosphorylating) | H2O + 2 ATP + L-Glutamine + H2CO3 -> 2 ADP + Phosphate + L-Glutamate + 2 H+ + Carbamoylphosphate | cytosol | 6.3.5.5 | (1590_._231_._peg_._162 or 1590_._231_._peg_._1752 or 1590_._231_._peg_._477) and (1590_._231_._peg_._163 or 1590_._231_._peg_._1751 or 1590_._231_._peg_._476) | -
rxn01018_c: Carbamoyl-phosphate:L-aspartate carbamoyltransferase | L-Aspartate + Carbamoylphosphate -> Phosphate + H+ + N-Carbamoyl-L-aspartate | cytosol | 2.1.3.2 | 1590_._231_._peg_._474 | -
rxn00365_c: ATP:cytidine 5'-phosphotransferase | ATP + Cytidine <-> ADP + CMP + H+ | cytosol | 2.7.1.-, 2.7.1.213, 2.7.1.48 | 1590_._231_._peg_._2047 | -
rxn01800_c: Deoxycytidine aminohydrolase | H2O + H+ + Deoxycytidine -> NH3 + Deoxyuridine | cytosol | 3.5.4.14, 3.5.4.5 | 1590_._231_._peg_._1575 | -
rxn01368_c: Cytidine aminohydrolase | H2O + H+ + Cytidine -> NH3 + Uridine | cytosol | 3.5.4.5 | 1590_._231_._peg_._1575 | -
rxn01027_c: 5,6-Dihydrothymine:NAD+ oxidoreductase | NAD + Dihydrothymine <-> NADH + H+ + Thymine | cytosol | 1.3.1.1 | 1590_._231_._peg_._808 | -
rxn00117_c: ATP:UDP phosphotransferase | ATP + UDP <-> ADP + UTP | cytosol | 2.7.4.6 | 1590_._231_._peg_._1607 | -
rxn00412_c: UTP:L-glutamine amido-ligase (ADP-forming) | H2O + ATP + L-Glutamine + UTP -> ADP + Phosphate + L-Glutamate + CTP + 2 H+ | cytosol | 6.3.4.2 | 1590_._231_._peg_._1774 or 1590_._231_._peg_._3149 | -
rxn00368_c: UTP:cytidine 5'-phosphotransferase | UTP + Cytidine <-> UDP + CMP + H+ | cytosol | 2.7.1.48 | 1590_._231_._peg_._2047 | -